Metabolic pathways - Halomonas piscis (part 6 of 7)
KEGG pathway hpis01100
Organism: Halomonas piscis (Prokaryotes > Bacteria > other Gammaproteobacteria > Halomonas)
Genes are placed on KEGG's reference pathway by orthology. The organism may not use every step.

## Further reactions
  alpha-D-Ribose 1-methylphosphonate 5-phosphate <=> alpha-D-Ribose 1,2-cyclic phosphate 5-phosphate. alpha-D-Ribose 1-methylphosphonate 5-phosphate + S-Adenosyl-L-methionine + Reduced acceptor <=> alpha-D-Ribose 1,2-cyclic phosphate 5-phosphate + Methane + L-Methionine + 5'-Deoxyadenosine + Acceptor (R10204, EC 4.7.1.1). Catalysed by alpha-D-ribose 1-methylphosphonate 5-phosphate C-P lyase: P1P91_00960.
  alpha-D-Ribose 1,2-cyclic phosphate 5-phosphate <=> D-Ribose 1,5-bisphosphate. alpha-D-Ribose 1,2-cyclic phosphate 5-phosphate + H2O <=> D-Ribose 1,5-bisphosphate (R10205, EC 3.1.4.55). Catalysed by phosphoribosyl 1,2-cyclic phosphate phosphodiesterase: phnP (P1P91_00985).
  D-Ribose 1,5-bisphosphate <=> 5-Phospho-alpha-D-ribose 1-diphosphate. D-Ribose 1,5-bisphosphate + ATP <=> 5-Phospho-alpha-D-ribose 1-diphosphate + ADP (R06836, EC 2.7.4.23). Catalysed by ribose 1,5-bisphosphokinase: phnN (P1P91_00980).
  Acetyl phosphate <=> Acetate. Acetyl phosphate + H2O <=> Acetate + Orthophosphate (R00317, EC 3.6.1.7). Catalysed by acylphosphatase: P1P91_08535.
  Pyruvate <=> Acetyl-CoA. Pyruvate + CoA + NAD+ <=> Acetyl-CoA + CO2 + NADH + H+ (R00209, EC 1.2.1.104). Catalysed by pyruvate dehydrogenase E1 component: aceE (P1P91_12595); dihydrolipoyl dehydrogenase: P1P91_05665, lpdA, P1P91_14470; pyruvate dehydrogenase E2 component (dihydrolipoyllysine-residue acetyltransferase): aceF (P1P91_12590).
  Pyruvate <=> L-Cysteine. L-Cysteine + H2O <=> Hydrogen sulfide + Pyruvate + Ammonia (R00782, EC 4.4.1.13). Catalysed by cysteine-S-conjugate beta-lyase: P1P91_13535.
  L-Cystine <=> Thiocysteine. L-Cystine + H2O <=> Pyruvate + Ammonia + Thiocysteine (R02408, EC 4.4.1.13). Catalysed by cysteine-S-conjugate beta-lyase: P1P91_13535.
  L-Cysteate <=> 3-Sulfopyruvate. L-Cysteate + 2-Oxoglutarate <=> 3-Sulfopyruvate + L-Glutamate (R02433, EC 2.6.1.1). Catalysed by aspartate aminotransferase: P1P91_09385.
  L-Cysteate <=> Pyruvate. L-Cysteate + H2O <=> Pyruvate + HSO3- + Ammonia (R07634, EC 4.4.1.25). Catalysed by L-cysteate sulfo-lyase: P1P91_13845.
  D-Alanine <=> D-Alanyl-D-alanine. ATP + 2 D-Alanine <=> ADP + Orthophosphate + D-Alanyl-D-alanine (R01150, EC 6.3.2.4). Catalysed by D-alanine-D-alanine ligase: P1P91_07105.
  Pyruvate <=> Mercaptopyruvate. Mercaptopyruvate + Thioredoxin <=> Hydrogen sulfide + Pyruvate + Thioredoxin disulfide (R03105, EC 2.8.1.2). Catalysed by thiosulfate/3-mercaptopyruvate sulfurtransferase: P1P91_06675, P1P91_07320.
  Pyruvate <=> Acetate. Pyruvate + Ubiquinone + H2O <=> Acetate + Ubiquinol + CO2 (R03145, EC 1.2.5.1). Catalysed by pyruvate dehydrogenase (quinone): P1P91_04810.
  3-Sulfinylpyruvate <=> 3-Sulfino-L-alanine. 3-Sulfino-L-alanine + 2-Oxoglutarate <=> 3-Sulfinylpyruvate + L-Glutamate (R02619, EC 2.6.1.1). Catalysed by aspartate aminotransferase: P1P91_09385.
  L-Cysteine + [Enzyme]-cysteine <=> [Enzyme]-S-sulfanylcysteine. [Enzyme]-cysteine + L-Cysteine <=> [Enzyme]-S-sulfanylcysteine + L-Alanine (R07460, EC 2.8.1.7). Catalysed by cysteine desulfurase: P1P91_04130.
  Sulfoacetaldehyde <=> Acetyl phosphate. Sulfoacetaldehyde + Orthophosphate <=> Acetyl phosphate + Sulfite (R05651, EC 2.3.3.15). Catalysed by sulfoacetaldehyde acetyltransferase: xsc (P1P91_13935).
  Taurine <=> Sulfoacetaldehyde. Taurine + H2O + 2 Ferricytochrome c <=> Sulfoacetaldehyde + Ammonia + 2 Ferrocytochrome c + 2 H+ (R01685, EC 1.4.2.-). Catalysed by taurine dehydrogenase small subunit: P1P91_13895; taurine dehydrogenase large subunit: P1P91_13890.
  Mercaptopyruvate <=> L-Cysteine. L-Cysteine + 2-Oxoglutarate <=> Mercaptopyruvate + Glutamate (R00896, EC 2.6.1.1). Catalysed by aspartate aminotransferase: P1P91_09385.
  Phosphoenolpyruvate <=> Pyruvate. Nucleoside triphosphate + Pyruvate <=> NDP + Phosphoenolpyruvate (R02320, EC 2.7.1.40). Catalysed by pyruvate kinase: pyk.
  Oxaloacetate <=> Pyruvate. Oxaloacetate + 2 Sodium cation <=> Pyruvate + CO2 + 2 Sodium cation (R12212, EC 7.2.4.2). Catalysed by oxaloacetate decarboxylase (Na+ extruding) subunit alpha: oadA (P1P91_13805); oxaloacetate decarboxylase (Na+ extruding) subunit gamma: P1P91_13810; carboxybiotin decarboxylase: P1P91_13800.
  L-Threonine O-3-phosphate <=> D-1-Aminopropan-2-ol O-phosphate. L-Threonine O-3-phosphate <=> D-1-Aminopropan-2-ol O-phosphate + CO2 (R06530, EC 4.1.1.81). Catalysed by threonine-phosphate decarboxylase: cobD (P1P91_09810).
  Glyoxylate <=> Glycolate. Glycolate + NAD+ <=> Glyoxylate + NADH + H+ (R00717, EC 1.1.1.29). Catalysed by glycerate dehydrogenase: P1P91_08530.
  2-Oxoglutarate <=> Succinyl-CoA. 2-Oxoglutarate + CoA + NAD+ <=> Succinyl-CoA + CO2 + NADH + H+ (R08549, EC 1.2.1.105). Catalysed by 2-oxoglutarate dehydrogenase E1 component: P1P91_11230; dihydrolipoyl dehydrogenase: P1P91_05665, lpdA, P1P91_14470; 2-oxoglutarate dehydrogenase E2 component (dihydrolipoamide succinyltransferase): odhB.
  Succinate semialdehyde <=> 2,4-Dihydroxyhept-2-enedioate. Succinate semialdehyde + Pyruvate <=> 2,4-Dihydroxyhept-2-enedioate (R01647, EC 4.1.2.52). Catalysed by 4-hydroxy-2-oxoheptanedioate aldolase: P1P91_14860.
  2-Methylprop-2-enoyl-CoA <=> (S)-3-Hydroxyisobutyryl-CoA. 2-Methylprop-2-enoyl-CoA + H2O <=> (S)-3-Hydroxyisobutyryl-CoA (R04224, EC 4.2.1.17). Catalysed by 3-hydroxyacyl-CoA dehydrogenase / enoyl-CoA hydratase / 3-hydroxybutyryl-CoA epimerase / enoyl-CoA isomerase: fadB.
  (9Z,12Z,15Z)-Octadecatrienoic acid <=> Phosphatidylcholine. Phosphatidylcholine + H2O <=> 1-Acyl-sn-glycero-3-phosphocholine + (9Z,12Z,15Z)-Octadecatrienoic acid (R07859, EC 3.1.1.4). Catalysed by phospholipase A1/A2: P1P91_10485.
  (9Z,12Z,15Z)-Octadecatrienoic acid <=> Phosphatidylcholine. Phosphatidylcholine + H2O <=> 2-Acyl-sn-glycero-3-phosphocholine + (9Z,12Z,15Z)-Octadecatrienoic acid (R07860, EC 3.1.1.32). Catalysed by phospholipase A1/A2: P1P91_10485.
  D-Phenylalanine <=> Phenylpyruvate. D-Phenylalanine + H2O + Quinone <=> Phenylpyruvate + Ammonia + Hydroquinone (R01374, EC 1.4.5.1). Catalysed by D-amino-acid dehydrogenase: P1P91_14195.
  Itaconate <=> Itaconyl-CoA. ATP + Itaconate + CoA <=> ADP + Orthophosphate + Itaconyl-CoA (R02404, EC 6.2.1.5). Catalysed by succinyl-CoA synthetase alpha subunit: sucD; succinyl-CoA synthetase beta subunit: sucC.
  D-Fructose 6-phosphate <=> D-Fructose 1,6-bisphosphate. Diphosphate + D-Fructose 6-phosphate <=> Orthophosphate + D-Fructose 1,6-bisphosphate (R00764, EC 2.7.1.90). Catalysed by ATP-dependent phosphofructokinase / diphosphate-dependent phosphofructokinase: P1P91_08965.
  GTP <=> GMP. GTP + H2O <=> GMP + Diphosphate (R00426, EC 3.6.1.9). Catalysed by nucleoside triphosphate diphosphatase: mazG.
  GTP <=> Guanosine 3'-diphosphate 5'-triphosphate. ATP + GTP <=> AMP + Guanosine 3'-diphosphate 5'-triphosphate (R00429, EC 2.7.6.5). Catalysed by GTP pyrophosphokinase: relA (P1P91_07480); GTP diphosphokinase / guanosine-3',5'-bis(diphosphate) 3'-diphosphatase: P1P91_01330.
  Guanosine 3'-diphosphate 5'-triphosphate <=> Guanosine 3',5'-bis(diphosphate). Guanosine 3'-diphosphate 5'-triphosphate + H2O <=> Guanosine 3',5'-bis(diphosphate) + Orthophosphate (R03409, EC 3.6.1.11, 3.6.1.40). Catalysed by exopolyphosphatase / guanosine-5'-triphosphate,3'-diphosphate pyrophosphatase: P1P91_03615.
  Guanosine 3',5'-bis(diphosphate) <=> GDP. Guanosine 3',5'-bis(diphosphate) + H2O <=> GDP + Diphosphate (R00336, EC 3.1.7.2). Catalysed by GTP diphosphokinase / guanosine-3',5'-bis(diphosphate) 3'-diphosphatase: P1P91_01330.
  GDP <=> GTP. GTP + Pyruvate <=> GDP + Phosphoenolpyruvate (R00430, EC 2.7.1.40). Catalysed by pyruvate kinase: pyk.
  Guanine <=> GMP. GMP + Diphosphate <=> Guanine + 5-Phospho-alpha-D-ribose 1-diphosphate (R01229, EC 2.4.2.22, 2.4.2.8). Catalysed by hypoxanthine phosphoribosyltransferase: P1P91_07725; xanthine phosphoribosyltransferase: gpt (P1P91_07660).
  Xanthine <=> Xanthosine 5'-phosphate. Xanthosine 5'-phosphate + Diphosphate <=> Xanthine + 5-Phospho-alpha-D-ribose 1-diphosphate (R02142, EC 2.4.2.22, 2.4.2.8). Catalysed by hypoxanthine phosphoribosyltransferase: P1P91_07725; xanthine phosphoribosyltransferase: gpt.
  Xanthosine 5'-phosphate <=> Xanthosine. Xanthosine 5'-phosphate + H2O <=> Xanthosine + Orthophosphate (R02719, EC 3.1.3.5). Catalysed by 5'/3'-nucleotidase: surE.
  dGTP <=> dGMP. dGTP + H2O <=> dGMP + Diphosphate (R01855, EC 3.6.1.-). Catalysed by XTP/dITP diphosphohydrolase: rdgB (P1P91_00525).
  dGTP <=> Deoxyguanosine. dGTP + H2O <=> Deoxyguanosine + Triphosphate (R01856, EC 3.1.5.1). Catalysed by dGTPase: P1P91_14660.
  Deoxyguanosine <=> dGMP. dGMP + H2O <=> Deoxyguanosine + Orthophosphate (R01968, EC 3.1.3.5). Catalysed by 5'/3'-nucleotidase: surE.
  GTP <=> dGTP. GTP + Formate <=> dGTP + CO2 + H2O (R11633, EC 1.1.98.6). Catalysed by ribonucleoside-triphosphate reductase (formate): P1P91_01055.
  Dihydrofolate <=> Folate. Dihydrofolate + NAD+ <=> Folate + NADH + H+ (R02235, EC 1.5.1.3). Catalysed by dihydrofolate reductase: P1P91_05505.
  Folate <=> Tetrahydrofolate. Tetrahydrofolate + 2 NAD+ <=> Folate + 2 NADH + 2 H+ (R00937, EC 1.5.1.3). Catalysed by dihydrofolate reductase: P1P91_05505.
  Tetrahydrofolate <=> 10-Formyltetrahydrofolate. 10-Formyltetrahydrofolate + H2O <=> Formate + Tetrahydrofolate (R00944, EC 3.5.1.10). Catalysed by formyltetrahydrofolate deformylase: purU (P1P91_12950).
  Folinic acid <=> 5,10-Methenyltetrahydrofolate. ATP + Folinic acid + H+ <=> ADP + Orthophosphate + 5,10-Methenyltetrahydrofolate (R02301, EC 6.3.3.2). Catalysed by 5-formyltetrahydrofolate cyclo-ligase: P1P91_14765.
  Tetrahydrofolate <=> 10-Formyltetrahydrofolate. L-Methionyl-tRNA + 10-Formyltetrahydrofolate <=> Tetrahydrofolate + N-Formylmethionyl-tRNA (R03940, EC 2.1.2.9). Catalysed by methionyl-tRNA formyltransferase: fmt (P1P91_03905).
  Tetrahydrofolate <=> 5,10-Methenyltetrahydrofolate. 5'-Phosphoribosylglycinamide + 5,10-Methenyltetrahydrofolate + H2O <=> 5'-Phosphoribosyl-N-formylglycinamide + Tetrahydrofolate (R04326, EC 2.1.2.2). Catalysed by phosphoribosylglycinamide formyltransferase 1: purN.
  Folate <=> Tetrahydrofolate. Tetrahydrofolate + 2 NADP+ <=> Folate + 2 NADPH + 2 H+ (R00940, EC 1.5.1.3). Catalysed by dihydrofolate reductase: P1P91_05505.
  Dihydrofolate <=> Folate. Dihydrofolate + NADP+ <=> Folate + NADPH + H+ (R02236, EC 1.5.1.3). Catalysed by dihydrofolate reductase: P1P91_05505.
  L-Methionine <=> Methanethiol. O-Acetyl-L-homoserine + Methanethiol <=> L-Methionine + Acetate (R00651, EC 2.5.1.49). Catalysed by O-acetylhomoserine (thiol)-lyase: P1P91_07995.
  Thiosulfate <=> Sulfite. Thiosulfate + Cyanide ion <=> Sulfite + Thiocyanate (R01931, EC 2.8.1.1). Catalysed by thiosulfate/3-mercaptopyruvate sulfurtransferase: P1P91_06675, P1P91_07320.
  P1,P4-Bis(5'-adenosyl)tetraphosphate <=> ADP. P1,P4-Bis(5'-adenosyl)tetraphosphate + H2O <=> 2 ADP (R00125, EC 3.6.1.41). Catalysed by bis(5'-nucleosyl)-tetraphosphatase (symmetrical): P1P91_04285.
  AMP <=> Adenine. AMP + H2O <=> Adenine + D-Ribose 5-phosphate (R00182, EC 3.2.2.4). Catalysed by pyrimidine/purine-5'-nucleotide nucleosidase: ppnN (P1P91_08700).
  Adenosine <=> Adenine. Adenosine + Orthophosphate <=> Adenine + alpha-D-Ribose 1-phosphate (R01561, EC 2.4.2.1). Catalysed by purine-nucleoside/S-methyl-5'-thioadenosine phosphorylase / adenosine deaminase: pgeF.
  AMP <=> Adenine. AMP + Diphosphate <=> Adenine + 5-Phospho-alpha-D-ribose 1-diphosphate (R00190, EC 2.4.2.7). Catalysed by adenine phosphoribosyltransferase: P1P91_07655.
  ATP <=> AMP. ATP + H2O <=> AMP + Diphosphate (R00087, EC 3.6.1.9). Catalysed by nucleoside triphosphate diphosphatase: mazG.
  3',5'-Cyclic AMP <=> AMP. 3',5'-Cyclic AMP + H2O <=> AMP (R00191, EC 3.1.4.53). Catalysed by 3',5'-cyclic-AMP phosphodiesterase: P1P91_06465.
  dATP <=> dADP. dATP + Pyruvate <=> dADP + Phosphoenolpyruvate (R01138, EC 2.7.1.40). Catalysed by pyruvate kinase: pyk.
  dADP <=> dAMP. ATP + dAMP <=> ADP + dADP (R01547, EC 2.7.4.3). Catalysed by adenylate kinase: adk.
  dAMP <=> Deoxyadenosine. dAMP + H2O <=> Deoxyadenosine + Orthophosphate (R02088, EC 3.1.3.5). Catalysed by 5'/3'-nucleotidase: surE.
  ATP <=> dATP. ATP + Formate <=> dATP + CO2 + H2O (R11634, EC 1.1.98.6). Catalysed by ribonucleoside-triphosphate reductase (formate): P1P91_01055.
  Dimethyl sulfide <=> Dimethyl sulfoxide. Dimethyl sulfide + 2 Ferricytochrome c2 + H2O <=> Dimethyl sulfoxide + 2 Ferrocytochrome c2 + 2 H+ (R09500, EC 1.8.2.4). Catalysed by dimethylsulfide dehydrogenase subunit alpha: P1P91_13995; dimethylsulfide dehydrogenase subunit beta: P1P91_14000; dimethylsulfide dehydrogenase subunit gamma: P1P91_14010.
  L-Methionine <=> L-Methionine S-oxide. L-Methionine + Thioredoxin disulfide + H2O <=> L-Methionine S-oxide + Thioredoxin (R02025, EC 1.8.4.14). Catalysed by L-methionine (R)-S-oxide reductase: P1P91_07620.
  Cob(I)yrinate a,c diamide <=> Adenosyl cobyrinate a,c diamide. Cob(I)yrinate a,c diamide + ATP <=> Adenosyl cobyrinate a,c diamide + Triphosphate (R05220, EC 2.5.1.17). Catalysed by cob(I)alamin adenosyltransferase: cobO.
  1-(5'-Phosphoribosyl)-5-amino-4-imidazolecarboxamide <=> 5-Amino-4-imidazolecarboxyamide. 1-(5'-Phosphoribosyl)-5-amino-4-imidazolecarboxamide + Diphosphate <=> 5-Amino-4-imidazolecarboxyamide + 5-Phospho-alpha-D-ribose 1-diphosphate (R04378, EC 2.4.2.7). Catalysed by adenine phosphoribosyltransferase: P1P91_07655.
  Hypoxanthine <=> Adenine. Adenine + H2O <=> Hypoxanthine + Ammonia (R01244, EC 3.5.4.2). Catalysed by adenine deaminase: P1P91_07820.
  IMP <=> Hypoxanthine. IMP + Diphosphate <=> Hypoxanthine + 5-Phospho-alpha-D-ribose 1-diphosphate (R01132, EC 2.4.2.8). Catalysed by hypoxanthine phosphoribosyltransferase: P1P91_07725.
  Dimethylallyl diphosphate <=> tRNA containing 6-isopentenyladenosine. Dimethylallyl diphosphate + tRNA adenine <=> Diphosphate + tRNA containing 6-isopentenyladenosine (R01122, EC 2.5.1.75). Catalysed by tRNA dimethylallyltransferase: miaA (P1P91_06715).
  3-Methyl-2-oxobutanoic acid <=> L-Valine. L-Valine + Pyruvate <=> 3-Methyl-2-oxobutanoic acid + L-Alanine (R01215, EC 2.6.1.66). Catalysed by alanine-synthesizing transaminase: P1P91_11000.
  D-Fructose 1-phosphate <=> Glycerone phosphate. D-Fructose 1-phosphate <=> Glycerone phosphate + D-Glyceraldehyde (R02568, EC 4.1.2.13). Catalysed by fructose-bisphosphate aldolase, class II: fba.
  CTP <=> CMP. CTP + H2O <=> CMP + Diphosphate (R00515, EC 3.6.1.9, 3.6.1.-). Catalysed by nucleoside triphosphate diphosphatase: mazG; nucleoside triphosphate pyrophosphatase: P1P91_06840.
  CMP <=> Cytosine. CMP + H2O <=> Cytosine + D-Ribose 5-phosphate (R00510, EC 3.2.2.10). Catalysed by pyrimidine/purine-5'-nucleotide nucleosidase: ppnN.
  CMP <=> Cytidine. CMP + H2O <=> Cytidine + Orthophosphate (R00511, EC 3.1.3.5). Catalysed by 5'/3'-nucleotidase: surE.
  CDP <=> CMP. ATP + CMP <=> ADP + CDP (R00512, EC 2.7.4.25). Catalysed by CMP/dCMP kinase: cmk (P1P91_08850).
  dCTP <=> dUTP. dCTP + H2O <=> dUTP + Ammonia (R02325, EC 3.5.4.13). Catalysed by dCTP deaminase: dcd (P1P91_07580).
  dUDP <=> dUMP. ATP + dUMP <=> ADP + dUDP (R02098, EC 2.7.4.9). Catalysed by dTMP kinase: tmk.
  dUTP <=> UTP. UTP + Formate <=> dUTP + CO2 + H2O (R11635, EC 1.1.98.6). Catalysed by ribonucleoside-triphosphate reductase (formate): P1P91_01055.
  CTP <=> dCTP. CTP + Formate <=> dCTP + CO2 + H2O (R11636, EC 1.1.98.6). Catalysed by ribonucleoside-triphosphate reductase (formate): P1P91_01055.
  Glutaconyl-1-CoA <=> Crotonoyl-CoA. Glutaconyl-1-CoA <=> Crotonoyl-CoA + CO2 (R03028, EC 1.3.8.6, 7.2.4.5). Catalysed by carboxybiotin decarboxylase: P1P91_13800.
  L-Serine <=> 5,10-Methylenetetrahydromethanopterin. L-Serine + 5,6,7,8-Tetrahydromethanopterin <=> 5,10-Methylenetetrahydromethanopterin + Glycine + H2O (R09099, EC 2.1.2.1). Catalysed by glycine hydroxymethyltransferase: P1P91_05685.
  D-Glycerate <=> 2-Hydroxy-3-oxopropanoate. D-Glycerate + NAD+ <=> 2-Hydroxy-3-oxopropanoate + NADH + H+ (R01745, EC 1.1.1.60). Catalysed by 2-hydroxy-3-oxopropionate reductase: P1P91_14255.
  D-Glycerate <=> 2-Hydroxy-3-oxopropanoate. D-Glycerate + NADP+ <=> 2-Hydroxy-3-oxopropanoate + NADPH + H+ (R01747, EC 1.1.1.60). Catalysed by 2-hydroxy-3-oxopropionate reductase: P1P91_14255.
  N-Acetyl-D-glucosamine <=> N-Acetyl-alpha-D-glucosamine 1-phosphate. N-Acetyl-D-glucosamine + ATP <=> N-Acetyl-alpha-D-glucosamine 1-phosphate + ADP (R08968, EC 2.7.1.162, 2.7.1.-). Catalysed by N-acetylmuramate 1-kinase: P1P91_04255.
  Chitobiose <=> N-Acetyl-D-glucosamine. Chitobiose + H2O <=> 2 N-Acetyl-D-glucosamine (R00022, EC 3.2.1.52). Catalysed by beta-N-acetylhexosaminidase: nagZ (P1P91_07720).
  Uroporphyrinogen I <=> Coproporphyrinogen I. Uroporphyrinogen I <=> Coproporphyrinogen I + 4 CO2 (R04972, EC 4.1.1.37). Catalysed by uroporphyrinogen decarboxylase: hemE.
  Heme <=> Heme O. Heme + H2O + trans,trans-Farnesyl diphosphate <=> Heme O + Diphosphate (R07411, EC 2.5.1.141). Catalysed by heme o synthase: cyoE (P1P91_06300).
  Hydroxyproline <=> L-1-Pyrroline-3-hydroxy-5-carboxylate. Hydroxyproline + NAD+ <=> L-1-Pyrroline-3-hydroxy-5-carboxylate + NADH + H+ (R03291, EC 1.5.1.2). Catalysed by pyrroline-5-carboxylate reductase: proC.
  Hydroxyproline <=> L-1-Pyrroline-3-hydroxy-5-carboxylate. Hydroxyproline + NADP+ <=> L-1-Pyrroline-3-hydroxy-5-carboxylate + NADPH + H+ (R03293, EC 1.5.1.2). Catalysed by pyrroline-5-carboxylate reductase: proC.
  alpha-D-Ribose 1-phosphate <=> D-Ribose 5-phosphate (R01057, EC 5.4.2.2). Catalysed by phosphomannomutase / phosphoglucomutase: P1P91_03455.
  UMP <=> UTP. UTP + H2O <=> UMP + Diphosphate (R00662, EC 3.6.1.9, 3.6.1.-). Catalysed by nucleoside triphosphate diphosphatase: mazG; nucleoside triphosphate pyrophosphatase: P1P91_06840.
  UMP <=> Uridine. UMP + H2O <=> Uridine + Orthophosphate (R00963, EC 3.1.3.5). Catalysed by 5'/3'-nucleotidase: surE.
  UMP <=> Uracil. UMP + Diphosphate <=> Uracil + 5-Phospho-alpha-D-ribose 1-diphosphate (R00966, EC 2.4.2.9). Catalysed by uracil phosphoribosyltransferase: upp (P1P91_07670).
  UMP <=> Uracil. UMP + H2O <=> Uracil + D-Ribose 5-phosphate (R12955, EC 3.2.2.10). Catalysed by pyrimidine/purine-5'-nucleotide nucleosidase: ppnN.
  Riboflavin <=> FMN. FMN + H2O <=> Riboflavin + Orthophosphate (R00548, EC 3.1.3.102). Catalysed by FMN hydrolase / 5-amino-6-(5-phospho-D-ribitylamino)uracil phosphatase: P1P91_01600.
  Thiamin diphosphate <=> Thiamin monophosphate. Thiamin diphosphate + H2O <=> Thiamin monophosphate + Orthophosphate (R00615, EC 3.6.1.-). Catalysed by ribosome biogenesis GTPase / thiamine phosphate phosphatase: rsgA.
  Thiamin diphosphate <=> Thiamin triphosphate. Thiamin diphosphate + ADP <=> Thiamin triphosphate + AMP (R11319, EC 2.7.4.3). Catalysed by adenylate kinase: adk.
  Inositol 1-phosphate <=> myo-Inositol. Inositol 1-phosphate + H2O <=> myo-Inositol + Orthophosphate (R01185, EC 3.1.3.25). Catalysed by myo-inositol-1(or 4)-monophosphatase: P1P91_00875, P1P91_04150.
  Menaquinone <=> Menaquinol. Menaquinone + H+ + NADH <=> Menaquinol + NAD+ (R02964, EC 1.6.5.2). Catalysed by NAD(P)H dehydrogenase (quinone): wrbA (P1P91_04055), wrbA (P1P91_08195).
  2-Polyprenyl-6-methoxyphenol <=> 2-Polyprenyl-6-methoxy-1,4-benzoquinone. 2-Polyprenyl-6-methoxyphenol + Oxygen <=> 2-Polyprenyl-6-methoxy-1,4-benzoquinone + H2O (R08773, EC 1.14.13.-). Catalysed by 2-octaprenyl-6-methoxyphenol hydroxylase: ubiH.
  2-Polyprenyl-6-methoxy-1,4-benzoquinone <=> 2-Polyprenyl-3-methyl-6-methoxy-1,4-benzoquinone. 2-Polyprenyl-6-methoxy-1,4-benzoquinone + S-Adenosyl-L-methionine <=> 2-Polyprenyl-3-methyl-6-methoxy-1,4-benzoquinone + S-Adenosyl-L-homocysteine (R08774). Catalysed by demethylmenaquinone methyltransferase / 2-methoxy-6-polyprenyl-1,4-benzoquinol methylase: ubiE.
  2-Polyprenyl-3-methyl-6-methoxy-1,4-benzoquinone <=> 2-Polyprenyl-3-methyl-5-hydroxy-6-methoxy-1,4-benzoquinone. 2-Polyprenyl-3-methyl-6-methoxy-1,4-benzoquinone + Reduced acceptor + Oxygen <=> 2-Polyprenyl-3-methyl-5-hydroxy-6-methoxy-1,4-benzoquinone + Acceptor + H2O (R08775, EC 1.14.13.-). Catalysed by 3-demethoxyubiquinol 3-hydroxylase: P1P91_11975.
  Links Ubiquinol and Ubiquinone. 2 Ubiquinol + Oxygen + 4 H+ <=> 2 Ubiquinone + 2 H2O + 4 H+ (R11325, EC 7.1.1.7). Catalysed by cytochrome bd ubiquinol oxidase subunit I: P1P91_14215; cytochrome bd ubiquinol oxidase subunit II: P1P91_14220.
  Links Ubiquinol and Ubiquinone. 2 Ubiquinol + Oxygen + 8 H+ <=> 2 Ubiquinone + 2 H2O + 8 H+ (R11335, EC 7.1.1.3). Catalysed by cytochrome o ubiquinol oxidase subunit II: cyoA (P1P91_06320); cytochrome o ubiquinol oxidase subunit I: cyoB (P1P91_06315).
  meso-2,6-Diaminoheptanedioate <=> UDP-N-acetylmuramoyl-L-alanyl-gamma-D-glutamyl-meso-2,6-diaminopimelate. ATP + UDP-N-acetylmuramoyl-L-alanyl-D-glutamate + meso-2,6-Diaminoheptanedioate <=> ADP + Orthophosphate + UDP-N-acetylmuramoyl-L-alanyl-gamma-D-glutamyl-meso-2,6-diaminopimelate (R02788, EC 6.3.2.13). Catalysed by UDP-N-acetylmuramoyl-L-alanyl-D-glutamate--2,6-diaminopimelate ligase: P1P91_07070.
  UDP-N-acetylmuramoyl-L-alanyl-gamma-D-glutamyl-meso-2,6-diaminopimelate <=> UDP-N-acetylmuramoyl-L-alanyl-D-glutamyl-6-carboxy-L-lysyl-D-alanyl-D-alanine. ATP + UDP-N-acetylmuramoyl-L-alanyl-gamma-D-glutamyl-meso-2,6-diaminopimelate + D-Alanyl-D-alanine <=> ADP + Orthophosphate + UDP-N-acetylmuramoyl-L-alanyl-D-glutamyl-6-carboxy-L-lysyl-D-alanyl-D-alanine (R04617, EC 6.3.2.10). Catalysed by UDP-N-acetylmuramoyl-tripeptide--D-alanyl-D-alanine ligase: murF (P1P91_07075).
  UDP-N-acetylmuramoyl-L-alanyl-D-glutamyl-6-carboxy-L-lysyl-D-alanyl-D-alanine <=> Undecaprenyl-diphospho-N-acetylmuramoyl-L-alanyl-D-glutamyl-meso-2,6-diaminopimeloyl-D-alanyl-D-alanine. UDP-N-acetylmuramoyl-L-alanyl-D-glutamyl-6-carboxy-L-lysyl-D-alanyl-D-alanine + di-trans,poly-cis-Undecaprenyl phosphate <=> UMP + Undecaprenyl-diphospho-N-acetylmuramoyl-L-alanyl-D-glutamyl-meso-2,6-diaminopimeloyl-D-alanyl-D-alanine (R05630, EC 2.7.8.13). Catalysed by phospho-N-acetylmuramoyl-pentapeptide-transferase: mraY (P1P91_07080).
  Undecaprenyl-diphospho-N-acetylmuramoyl-L-alanyl-D-glutamyl-meso-2,6-diaminopimeloyl-D-alanyl-D-alanine <=> Undecaprenyl-diphospho-N-acetylmuramoyl-(N-acetylglucosamine)-L-alanyl-D-glutamyl-meso-2,6-diaminopimeloyl-D-alanyl-D-alanine. Undecaprenyl-diphospho-N-acetylmuramoyl-L-alanyl-D-glutamyl-meso-2,6-diaminopimeloyl-D-alanyl-D-alanine + UDP-N-acetyl-alpha-D-glucosamine <=> Undecaprenyl-diphospho-N-acetylmuramoyl-(N-acetylglucosamine)-L-alanyl-D-glutamyl-meso-2,6-diaminopimeloyl-D-alanyl-D-alanine + UDP (R05032, EC 2.4.1.227). Catalysed by UDP-N-acetylglucosamine--N-acetylmuramyl-(pentapeptide) pyrophosphoryl-undecaprenol N-acetylglucosamine transferase: murG (P1P91_07095).
  UDP-glucose <=> D-Glucose 1-phosphate. UDP-glucose + H2O <=> UMP + D-Glucose 1-phosphate (R00287, EC 3.6.1.9). Catalysed by nucleoside triphosphate diphosphatase: mazG.
  2,5-Dioxopentanoate <=> 2-Oxoglutarate. 2,5-Dioxopentanoate + NAD+ + H2O <=> 2-Oxoglutarate + NADH + H+ (R11768, EC 1.2.1.-). Catalysed by alpha-ketoglutaric semialdehyde dehydrogenase: P1P91_00455.
  O-Succinyl-L-homoserine <=> L-Homocysteine. O-Succinyl-L-homoserine + Hydrogen sulfide <=> L-Homocysteine + Succinate (R01288, EC 2.5.1.-). Catalysed by O-succinylhomoserine sulfhydrylase: P1P91_09410.
  3-Hydroxyanthranilate <=> Cinnavalininate. 2 3-Hydroxyanthranilate + 4 Oxygen <=> Cinnavalininate + 2 Superoxide + 2 Hydrogen peroxide + 2 H+ (R02670, EC 1.11.1.6). Catalysed by catalase: P1P91_04925.
  Nicotinate D-ribonucleotide <=> Nicotinate. Nicotinate D-ribonucleotide + Diphosphate + ADP + Orthophosphate <=> Nicotinate + 5-Phospho-alpha-D-ribose 1-diphosphate + ATP + H2O + H+ (R01724, EC 6.3.4.21). Catalysed by nicotinate phosphoribosyltransferase: pncB (P1P91_02525).
  Nicotinate D-ribonucleotide <=> Deamino-NAD+. Deamino-NAD+ + H2O <=> AMP + Nicotinate D-ribonucleotide (R03004, EC 3.6.1.22, 3.6.1.9). Catalysed by NAD+ diphosphatase: nudC (P1P91_08075); nucleoside triphosphate diphosphatase: mazG.
  Nicotinate D-ribonucleotide <=> Nicotinate D-ribonucleoside. Nicotinate D-ribonucleotide + H2O <=> Nicotinate D-ribonucleoside + Orthophosphate (R03346, EC 3.1.3.5). Catalysed by 5'/3'-nucleotidase: surE.
  NAD+ <=> NADP+. ATP + NAD+ <=> ADP + NADP+ (R00104, EC 2.7.1.23). Catalysed by NAD+ kinase: P1P91_09865.
  NAD+ <=> Nicotinamide. NAD+ + Histone N6-acetyl-L-lysine + H2O <=> Nicotinamide + Histone-L-lysine + O-Acetyl-ADP-ribose + H+ (R10633, EC 2.3.1.286). Catalysed by NAD-dependent protein deacetylase/lipoamidase: P1P91_03805.
  NAD+ <=> Nicotinamide. NAD+ + Protein N6-acetyl-L-lysine + H2O <=> Nicotinamide + Protein lysine + O-Acetyl-ADP-ribose + H+ (R10634, EC 2.3.1.286). Catalysed by NAD-dependent protein deacetylase/lipoamidase: P1P91_03805.
  NAD+ <=> NADP+. NADPH + NAD+ + H+ <=> NADP+ + NADH + H+ (R13176, EC 7.1.1.1). Catalysed by proton-translocating NAD(P)+ transhydrogenase subunit alpha: P1P91_06495; proton-translocating NAD(P)+ transhydrogenase subunit beta: P1P91_06490.
  dGDP <=> dGTP. dGTP + Pyruvate <=> dGDP + Phosphoenolpyruvate (R01858, EC 2.7.1.40). Catalysed by pyruvate kinase: pyk.
  dGDP <=> dGMP. ATP + dGMP <=> ADP + dGDP (R02090, EC 2.7.4.8). Catalysed by guanylate kinase: gmk.
  dCDP <=> dCMP. ATP + dCMP <=> ADP + dCDP (R01665, EC 2.7.4.25). Catalysed by CMP/dCMP kinase: cmk.
  L-Alanine <=> D-Alanine (R00401, EC 5.1.1.1). Catalysed by alanine racemase: alr (P1P91_04235).
  Formate <=> CO2. Formate + NAD+ <=> H+ + CO2 + NADH (R00519, EC 1.17.1.9). Catalysed by formate dehydrogenase major subunit: fdhF (P1P91_04995), fdnG (P1P91_13450); formate dehydrogenase iron-sulfur subunit: P1P91_05000, fdxH (P1P91_13445); formate dehydrogenase subunit delta: P1P91_04985; formate dehydrogenase subunit gamma: P1P91_05005, P1P91_13440.
  L-Arginine <=> 5-Guanidino-2-oxopentanoate. L-Arginine + Pyruvate <=> 5-Guanidino-2-oxopentanoate + L-Alanine (R08197, EC 2.6.1.84). Catalysed by arginine:pyruvate transaminase: P1P91_14555.
  Indole <=> L-Tryptophan. L-Serine + Indole <=> L-Tryptophan + H2O (R00674, EC 4.2.1.20). Catalysed by tryptophan synthase alpha chain: trpA; tryptophan synthase beta chain: trpB.
  Pyridoxal phosphate <=> Pyridoxamine phosphate. Pyridoxamine phosphate + H2O + Oxygen <=> Pyridoxal phosphate + Ammonia + Hydrogen peroxide (R00277, EC 1.4.3.5). Catalysed by pyridoxamine 5'-phosphate oxidase: pdxH.
  Pyridoxamine phosphate <=> Pyridoxamine. ATP + Pyridoxamine <=> ADP + Pyridoxamine phosphate (R02493, EC 2.7.1.35). Catalysed by pyridoxine kinase: pdxK.
  Thiamine <=> 5-(2-Hydroxyethyl)-4-methylthiazole + 4-Amino-5-hydroxymethyl-2-methylpyrimidine. Thiamine + H2O <=> 4-Amino-5-hydroxymethyl-2-methylpyrimidine + 5-(2-Hydroxyethyl)-4-methylthiazole + H+ (R02133, EC 3.5.99.2). Catalysed by thiaminase (transcriptional activator TenA): tenA (P1P91_03210).
  4-Amino-5-aminomethyl-2-methylpyrimidine <=> 4-Amino-5-hydroxymethyl-2-methylpyrimidine. 4-Amino-5-aminomethyl-2-methylpyrimidine + H2O <=> 4-Amino-5-hydroxymethyl-2-methylpyrimidine + Ammonia (R09993, EC 3.5.99.2). Catalysed by thiaminase (transcriptional activator TenA): tenA.
  dTTP <=> dTMP. dTTP + H2O <=> dTMP + Diphosphate (R11323, EC 3.6.1.9, 3.6.1.-). Catalysed by nucleoside triphosphate diphosphatase: mazG; nucleoside triphosphate pyrophosphatase: P1P91_06840.
  dTMP <=> Thymine. dTMP + H2O <=> Thymine + 2-Deoxy-D-ribose 1-phosphate (R12956, EC 3.2.2.10). Catalysed by pyrimidine/purine-5'-nucleotide nucleosidase: ppnN.
  Thymidine <=> dTMP. dTMP + H2O <=> Thymidine + Orthophosphate (R01569, EC 3.1.3.5). Catalysed by 5'/3'-nucleotidase: surE.
  7,8-Diaminononanoate <=> 8-Amino-7-(carboxyamino)nonanoate. 7,8-Diaminononanoate + CO2 <=> 8-Amino-7-(carboxyamino)nonanoate (R12933, EC 6.3.3.3). Catalysed by dethiobiotin synthetase: bioD.
  3-Hydroxypimeloyl-CoA <=> 3-Oxopimeloyl-CoA. 3-Hydroxypimeloyl-CoA + NAD+ <=> 3-Oxopimeloyl-CoA + NADH + H+ (R05305, EC 1.1.1.35). Catalysed by 3-hydroxyacyl-CoA dehydrogenase / enoyl-CoA hydratase / 3-hydroxybutyryl-CoA epimerase / enoyl-CoA isomerase: fadB.
  3-Oxopimeloyl-CoA <=> Glutaryl-CoA. 3-Oxopimeloyl-CoA + CoA <=> Glutaryl-CoA + Acetyl-CoA (R05586, EC 2.3.1.16). Catalysed by acetyl-CoA acyltransferase: fadA.
  Biotin <=> Biotinyl-5'-AMP. ATP + Biotin <=> Diphosphate + Biotinyl-5'-AMP (R01074, EC 6.3.4.15). Catalysed by BirA family transcriptional regulator, biotin operon repressor / biotin---[acetyl-CoA-carboxylase] ligase: P1P91_02155.
  Biotinyl-5'-AMP <=> Holo-[carboxylase]. Biotinyl-5'-AMP + Apo-[carboxylase] <=> AMP + Holo-[carboxylase] (R05145, EC 6.3.4.15). Catalysed by BirA family transcriptional regulator, biotin operon repressor / biotin---[acetyl-CoA-carboxylase] ligase: P1P91_02155.
  (S)-Allantoin <=> (R)(-)-Allantoin (R03925, EC 5.1.99.3). Catalysed by allantoin racemase: P1P91_13205.
  (S)-Ureidoglycine <=> (S)-Ureidoglycolate. (S)-Ureidoglycine + H2O <=> (S)-Ureidoglycolate + Ammonia (R05554, EC 3.5.3.26). Catalysed by (S)-ureidoglycine aminohydrolase: P1P91_12380.
  (S)-Ureidoglycolate <=> Urea. (S)-Ureidoglycolate <=> Glyoxylate + Urea (R00776, EC 4.3.2.3). Catalysed by ureidoglycolate lyase: P1P91_12375.
  HCO3- <=> CO2. HCO3- + H+ <=> CO2 + H2O (R10092, EC 4.2.1.1). Catalysed by carbonic anhydrase: can (P1P91_08425).
  Tetrahydrobiopterin <=> 7,8-Dihydrobiopterin. Tetrahydrobiopterin + NADP+ <=> 7,8-Dihydrobiopterin + NADPH + H+ (R11765, EC 1.5.1.3). Catalysed by dihydrofolate reductase: P1P91_05505.
  O-Acetyl-L-serine <=> S-Sulfo-L-cysteine. O-Acetyl-L-serine + Thiosulfate <=> S-Sulfo-L-cysteine + Acetate (R03132, EC 2.5.1.144). Catalysed by S-sulfo-L-cysteine synthase (O-acetyl-L-serine-dependent): cysM (P1P91_07470).
